One subsystem of Synechocystis sp. PCC 6803_GCF_000009725.1.seed (wupeng1998/PEAR), a genome-scale metabolic model of Synechocystis sp. PCC 6803: 32 reactions and 11 genes.
The model file names no subsystems; reactions are grouped by the subsystem or pathway that their identifiers have in BiGG, VMH, KEGG or MetaCyc, so a group may be only a fragment of its pathway.

reaction | equation | compartment | EC | gene rule | PMID
(3R)-3-Hydroxybutanoyl-[acyl-carrier-protein] hydro-lyase | (R)-3-Hydroxyoctanoyl-[acyl-carrier protein] ⇌ H2O + (2E)-Octenoyl-[acp] | cytosol | 2.3.1.85, 2.3.1.86, 4.2.1.58 | WP_010872534.1 | -
Octanoyl-[acyl-carrier protein]:malonyl-CoA C-acyltransferase(decarboxylating, oxoacyl- and enoyl-reducing) | NADH + H+ + (2E)-Octenoyl-[acp] → NAD + Octanoyl-ACP | cytosol | 1.3.1.9, 2.3.1.86 | WP_014407072.1 | -
Octanoyl-[acyl-carrier protein]:malonyl-[acyl-carrier-protein] C-acyltransferase (decarboxylating) | Octanoyl-ACP + Malonyl-acyl-carrierprotein- → CO2 + 3-oxodecanoyl-acp + ACP | cytosol | 2.3.1.179, 2.3.1.180, 2.3.1.41 | WP_010871941.1 or WP_010872715.1 | -
(3R)-3-Hydroxydecanoyl-[acyl-carrier-protein]:NADP+ oxidoreductase | NADP + (R)-3-Hydroxydecanoyl-[acyl-carrier protein] ⇌ NADPH + H+ + 3-oxodecanoyl-acp | cytosol | 1.1.1.100, 2.3.1.85, 2.3.1.86 | WP_010872244.1 | -
[Acyl-carrier-protein] acetyltransferase | CoA + H+ + hexadecanoyl-acp ⇌ Palmitoyl-CoA + ACP | cytosol | - | WP_010871898.1 | -
Malonyl-CoA:[acyl-carrier-protein] S-malonyltransferase | H+ + Malonyl-CoA + ACP ⇌ CoA + Malonyl-acyl-carrierprotein- | cytosol | 2.3.1.39, 2.3.1.85, 2.3.1.86 | WP_010871942.1 or WP_010871898.1 | -
butyryl-[acyl-carrier protein]:malonyl-[acyl-carrier-protein] C-acyltransferase (decarboxylating) | Butyryl-ACP + Malonyl-acyl-carrierprotein- → CO2 + 3-Oxohexanoyl-[acp] + ACP | cytosol | 2.3.1.179, 2.3.1.180, 2.3.1.41 | WP_010871941.1 or WP_010872715.1 | -
(3R)-3-Hydroxyhexanoyl-[acyl-carrier-protein]:NADP+ oxidoreductase | NADP + D-3-Hydroxyhexanoyl-[acp] ⇌ NADPH + 3-Oxohexanoyl-[acp] | cytosol | 1.1.1.100, 2.3.1.85, 2.3.1.86 | WP_010872244.1 | -
acetyl-CoA:[acyl-carrier-protein] S-acetyltransferase | Acetyl-CoA + ACP ⇌ CoA + Acetyl-ACP | cytosol | 2.3.1.179, 2.3.1.180, 2.3.1.38 | WP_010871942.1 | -
Acyl-[acyl-carrier-protein]:malonyl-[acyl-carrier-protein] C-acyltransferase (decarboxylating) | Malonyl-acyl-carrierprotein- + Acetyl-ACP → CO2 + Acetoacetyl-ACP + ACP | cytosol | 2.3.1.179, 2.3.1.180, 2.3.1.41 | WP_010871941.1 or WP_010872715.1 | -
(3R)-3-Hydroxybutanoyl-[acyl-carrier protein]:NADP+ oxidoreductase | NADP + (R)-3-Hydroxybutanoyl-[acyl-carrier protein] ⇌ NADPH + Acetoacetyl-ACP | cytosol | 1.1.1.100, 2.3.1.85, 2.3.1.86 | WP_010872244.1 | -
hexanoyl-[acyl-carrier protein]:malonyl-[acyl-carrier-protein] C-acyltransferase (decarboxylating) | H+ + Hexanoyl-ACP + Malonyl-acyl-carrierprotein- → CO2 + 3-oxooctanoyl-acp + ACP | cytosol | 2.3.1.179, 2.3.1.180, 2.3.1.41 | WP_010871941.1 or WP_010872715.1 | -
(3R)-3-Hydroxyoctanoyl-[acyl-carrier-protein]:NADP+ oxidoreductase | NADP + (R)-3-Hydroxyoctanoyl-[acyl-carrier protein] ⇌ NADPH + H+ + 3-oxooctanoyl-acp | cytosol | 1.1.1.100, 2.3.1.85, 2.3.1.86 | WP_010872244.1 | -
FabH | Acetyl-CoA + Malonyl-acyl-carrierprotein- → CoA + CO2 + Acetoacetyl-ACP | cytosol | 2.3.1.180 | WP_010872643.1 | -
Decanoyl-[acyl-carrier protein]:malonyl-[acyl-carrier-protein] C-acyltransferase (decarboxylating) | Decanoyl-ACP + Malonyl-acyl-carrierprotein- → CO2 + 3-oxododecanoyl-acp + ACP | cytosol | 2.3.1.179, 2.3.1.180, 2.3.1.41 | WP_010871941.1 or WP_010872715.1 | -
(3R)-3-Hydroxydodecanoyl-[acyl-carrier-protein]:NADP+ oxidoreductase | NADP + D-3-Hydroxydodecanoyl-[acp] ⇌ NADPH + 3-oxododecanoyl-acp | cytosol | 1.1.1.100, 2.3.1.85, 2.3.1.86 | WP_010872244.1 | -
dodecanoyl-[acyl-carrier-protein]:malonyl-[acyl-carrier-protein] C-acyltransferase (decarboxylating) | Dodecanoyl-ACP + Malonyl-acyl-carrierprotein- → CO2 + 3-oxotetradecanoyl-acp + ACP | cytosol | 2.3.1.179, 2.3.1.180, 2.3.1.41 | WP_010871941.1 or WP_010872715.1 | -
(3R)-3-Hydroxytetradecanoyl-[acyl-carrier-protein]:NADP+ oxidoreductase | NADP + HMA ⇌ NADPH + 3-oxotetradecanoyl-acp | cytosol | 1.1.1.100, 2.3.1.85, 2.3.1.86 | WP_010872244.1 | -
Tetradecanoyl-[acyl-carrier protein]:malonyl-[acyl-carrier-protein] C-acyltransferase (decarboxylating) | Myristoyl-ACP + Malonyl-acyl-carrierprotein- → CO2 + 3-oxohexadecanoyl-acp + ACP | cytosol | 2.3.1.179, 2.3.1.180, 2.3.1.41 | WP_010871941.1 or WP_010872715.1 | -
(3R)-3-Hydroxypalmitoyl-[acyl-carrier-protein]:NADP+ oxidoreductase | NADP + R-3-hydroxypalmitoyl-acyl-carrierprotein- ⇌ NADPH + 3-oxohexadecanoyl-acp | cytosol | 1.1.1.100, 2.3.1.85, 2.3.1.86 | WP_010872244.1 | -
(3R)-3-Hydroxybutanoyl-[acyl-carrier-protein] hydro-lyase | (R)-3-Hydroxybutanoyl-[acyl-carrier protein] ⇌ H2O + But-2-enoyl-[acyl-carrier protein] | cytosol | 4.2.1.58 | WP_010872534.1 | -
Butyryl-[acyl-carrier protein]:malonyl-CoA C-acyltransferase(decarboxylating, oxoacyl- and enoyl-reducing) | NADH + 2 H+ + But-2-enoyl-[acyl-carrier protein] → NAD + Butyryl-ACP | cytosol | 1.3.1.9, 2.3.1.86 | WP_014407072.1 | -
Decanoyl-[acyl-carrier protein]:malonyl-CoA C-acyltransferase(decarboxylating, oxoacyl- and enoyl-reducing) | NADH + 2 H+ + (2E)-Decenoyl-[acp] → NAD + Decanoyl-ACP | cytosol | 1.3.1.9, 2.3.1.86 | WP_014407072.1 | -
(3R)-3-Hydroxybutanoyl-[acyl-carrier-protein] hydro-lyase | D-3-Hydroxyhexanoyl-[acp] ⇌ H2O + (2E)-Hexenoyl-[acp] | cytosol | 2.3.1.85, 2.3.1.86, 4.2.1.58 | WP_010872534.1 | -
Hexanoyl-[acyl-carrier protein]:malonyl-CoA C-acyltransferase(decarboxylating, oxoacyl- and enoyl-reducing) | NADH + H+ + (2E)-Hexenoyl-[acp] → NAD + Hexanoyl-ACP | cytosol | 1.3.1.9, 2.3.1.86 | WP_014407072.1 | -
Palmitate:CoA ligase (AMP-forming) | ATP + CoA + Palmitate → PPi + AMP + H+ + Palmitoyl-CoA | cytosol | 6.2.1.3 | WP_014407070.1 | -
(3R)-3-Hydroxybutanoyl-[acyl-carrier-protein] hydro-lyase | D-3-Hydroxydodecanoyl-[acp] ⇌ H2O + (2E)-Dodecenoyl-[acp] | cytosol | 2.3.1.85, 2.3.1.86, 4.2.1.58 | WP_010872534.1 | -
Dodecanoyl-[acyl-carrier protein]:malonyl-CoA C-acyltransferase(decarboxylating, oxoacyl- and enoyl-reducing) | NADH + 2 H+ + (2E)-Dodecenoyl-[acp] → NAD + Dodecanoyl-ACP | cytosol | 1.3.1.9, 2.3.1.86 | WP_014407072.1 | -
Acetyl-CoA:carbon-dioxide ligase (ADP-forming) | ATP + Acetyl-CoA + H2CO3 → ADP + Phosphate + H+ + Malonyl-CoA | cytosol | 6.4.1.2 | WP_010873320.1 or WP_010874235.1 | -
Tetradecanoyl-[acyl-carrier protein]:malonyl-CoA C-acyltransferase(decarboxylating, oxoacyl- and enoyl-reducing) | NADH + 2 H+ + (2E)-Tetradecenoyl-[acp] → NAD + Myristoyl-ACP | cytosol | 1.3.1.9, 2.3.1.86 | WP_014407072.1 | -
(3R)-3-Hydroxypalmitoyl-[acyl-carrier-protein] hydro-lyase | R-3-hydroxypalmitoyl-acyl-carrierprotein- ⇌ H2O + (2E)-Hexadecenoyl-[acp] | cytosol | 2.3.1.85, 2.3.1.86, 4.2.1.61 | WP_010872534.1 | -
Hexadecanoyl-[acyl-carrier protein]:malonyl-CoA C-acyltransferase(decarboxylating, oxoacyl- and enoyl-reducing) | NADH + H+ + (2E)-Hexadecenoyl-[acp] → NAD + hexadecanoyl-acp | cytosol | 1.3.1.9, 2.3.1.86 | WP_014407072.1 | -

Subsystem: Fatty acid biosynthesis